One subsystem of 1034347.3 (emmamglass/ProbioticsAndWomensHealth), a genome-scale metabolic model of Robertmurraya massiliosenegalensis JC6: 72 reactions and 76 genes.
The model file names no subsystems; reactions are grouped by the subsystem or pathway that their identifiers have in BiGG, VMH, KEGG or MetaCyc, so a group may be only a fragment of its pathway.
The model names genes by KEGG entries, such as pta:HPL003_15230. These are probably homologs, not this organism's own genes.

reaction | equation | compartment | EC | gene rule | PMID
Cytidine-5'-Monophosphate Phosphohydrolase | CMP + H2O -> Cytidine + Phosphate | cytosol | 3.1.3.5, 3.1.3.91 | pta:HPL003_15230 or gym:GYMC10_1301 or pms:KNP414_07378 or bthv:CQJ30_17140 or sva:SVA_2528 or bpus:UP12_04735 or tco:Theco_3574 or bana:BARAN1_0251 | -
Cytidine Deaminase | H2O + H+ + Cytidine <-> NH3 + Uridine | cytosol | 3.5.4.5 | bon:A361_21095 or dau:Daud_2046 or sagp:V193_04415 | -
ITP:uridine 5'-phosphotransferase | ITP + Uridine <-> IDP + H+ + UMP | cytosol | 2.7.1.48 | bmet:BMMGA3_12210 or bko:CKF48_09165 | -
ITP:cytidine 5'-phosphotransferase | ITP + Cytidine <-> CMP + H+ + IDP | cytosol | 2.7.1.48 | bmet:BMMGA3_12210 or bko:CKF48_09165 | -
Rxnqt-4150 | UMP + H2O -> Uridine + Phosphate | cytosol | 3.1.3.5 | pta:HPL003_15230 or gym:GYMC10_1301 or pms:KNP414_07378 or bthv:CQJ30_17140 or sva:SVA_2528 or bpus:UP12_04735 or tco:Theco_3574 or bana:BARAN1_0251 | -
dUTP:uridine 5'-phosphotransferase | Uridine + dUTP <-> H+ + UMP + dUDP | cytosol | 2.7.1.48 | bmet:BMMGA3_12210 or bko:CKF48_09165 | -
dGTP:uridine 5'-phosphotransferase | dGTP + Uridine <-> dGDP + H+ + UMP | cytosol | 2.7.1.48 | bmet:BMMGA3_12210 or bko:CKF48_09165 | -
GTP:uridine 5'-phosphotransferase | GTP + Uridine <-> GDP + H+ + UMP | cytosol | 2.7.1.48 | bmet:BMMGA3_12210 or bko:CKF48_09165 | -
UTP:uridine 5'-phosphotransferase | UTP + Uridine <-> UDP + H+ + UMP | cytosol | 2.7.1.48 | bmet:BMMGA3_12210 or bko:CKF48_09165 | -
dCTP:uridine 5'-phosphotransferase | Uridine + dCTP <-> H+ + UMP + dCDP | cytosol | 2.7.1.48 | bmet:BMMGA3_12210 or bko:CKF48_09165 | -
dTTP:uridine 5'-phosphotransferase | Uridine + TTP <-> H+ + UMP + dTDP | cytosol | 2.7.1.48 | bmet:BMMGA3_12210 or bko:CKF48_09165 | -
ATP:uridine 5'-phosphotransferase | ATP + Uridine <-> ADP + H+ + UMP | cytosol | 2.7.1.48 | bmet:BMMGA3_12210 or bko:CKF48_09165 | -
dATP:uridine 5'-phosphotransferase | dATP + Uridine <-> H+ + UMP + dADP | cytosol | 2.7.1.48 | bmet:BMMGA3_12210 or bko:CKF48_09165 | -
Ump Kinase | ATP + H+ + UMP <-> ADP + UDP | cytosol | 2.7.4.14, 2.7.4.22, 2.7.4.4 | bmet:BMMGA3_06265 or gth:Geoth_1438 | -
dATP:cytidine 5'-phosphotransferase | dATP + Cytidine <-> dADP + CMP + H+ | cytosol | 2.7.1.48 | bmet:BMMGA3_12210 or bko:CKF48_09165 | -
Thymidylate Kinase | ATP + H+ + dTMP <-> dTDP + ADP | cytosol | 2.7.4.12, 2.7.4.13, 2.7.4.9 | bif:N288_00205 or paut:Pdca_65810 | -
dTTP:cytidine 5'-phosphotransferase | TTP + Cytidine <-> CMP + H+ + dTDP | cytosol | 2.7.1.48 | bmet:BMMGA3_12210 or bko:CKF48_09165 | -
Dtdp Phosphotransferase | ATP + dTDP <-> ADP + TTP | cytosol | 2.7.4.6 | nmk:CHR53_18845 | -
dCTP:cytidine 5'-phosphotransferase | dCTP + Cytidine <-> dCDP + CMP + H+ | cytosol | 2.7.1.48 | bmet:BMMGA3_12210 or bko:CKF48_09165 | -
2'-Deoxycytidine diphosphate:oxidized-thioredoxin 2'-oxidoreductase | CDP + trdrd <-> H2O + dCDP + trdox | cytosol | 1.17.4.1 | bacq:DOE78_16995 or bon:A361_20300 or grc:GI584_07015 or jeo:JMA_10620 | -
Dcdp Phosphotransferase | ATP + dCDP <-> ADP + dCTP | cytosol | 2.7.4.6 | nmk:CHR53_18845 | -
Cytidylate Kinase | ATP + H+ + dCMP <-> ADP + dCDP | cytosol | 2.7.4.14, 2.7.4.25 | gth:Geoth_1438 | -
Thioredoxin Reductase (Nadph) | NADPH + H+ + trdox <-> NADP + trdrd | cytosol | 1.6.4.5, 1.8.1.9 | thn:NK55_06300 or naf:GQ61_07395 or bon:A361_26455 or taci:TDSAC_0959 or meku:HUW50_12570 or bts:Btus_0360 or tfa:BW733_11380 or mye:AB431_13555 or bacq:DOE78_22150 or cbae:COR50_21605 or cte:CT1512 or ptb:DER53_02540 or nmk:CHR53_22180 or bmet:BMMGA3_10890 | -
2'-Deoxyuridine 5'-diphosphate:oxidized-thioredoxin | UDP + trdrd <-> H2O + dUDP + trdox | cytosol | 1.17.4.1 | bacq:DOE78_16995 or bon:A361_20300 or grc:GI584_07015 or jeo:JMA_10620 | -
ATP:dUMP phosphotransferase | ATP + H+ + dUMP <-> dUDP + ADP | cytosol | 2.7.4.4, 2.7.4.9 | bif:N288_00205 or paut:Pdca_65810 | -
dUTP:cytidine 5'-phosphotransferase | dUTP + Cytidine <-> CMP + H+ + dUDP | cytosol | 2.7.1.48 | bmet:BMMGA3_12210 or bko:CKF48_09165 | -
Dudp Phosphotransferase | ATP + dUDP <-> ADP + dUTP | cytosol | 2.7.4.6 | nmk:CHR53_18845 | -
Dutp Pyrophosphatase | dUTP + H2O -> PPi + 2 H+ + dUMP | cytosol | 3.6.1.19, 3.6.1.23 | bmet:BMMGA3_12790 or ntr:B0W44_04475 or bth:BT_4350 or gct:GC56T3_0826 | -
5'-Nucleotidase (Dump) | dUMP + H2O -> Deoxyuridine + Phosphate | cytosol | 3.1.3.5 | pta:HPL003_15230 or gym:GYMC10_1301 or pms:KNP414_07378 or bthv:CQJ30_17140 or sva:SVA_2528 or bpus:UP12_04735 or tco:Theco_3574 or bana:BARAN1_0251 | -
Deoxycytidine aminohydrolase | H2O + H+ + Deoxycytidine <-> NH3 + Deoxyuridine | cytosol | 3.5.4.14, 3.5.4.5 | bon:A361_21095 or dau:Daud_2046 or sagp:V193_04415 | -
deoxyuridine:orthophosphate 2-deoxy-D-ribosyltransferase | Phosphate + Deoxyuridine <-> Uracil + deoxyribose-1-phosphate | cytosol | 2.4.2.1, 2.4.2.23, 2.4.2.3 | bon:A361_19840 or bon:A361_18630 or bon:A361_19835 | -
UMP diphosphorylase | Uracil + PRPP -> PPi + H+ + UMP | cytosol | 2.4.2.9 | bon:A361_09325 or bcir:C2I06_16770 | -
5-ribosyluracil 5-phosphate synthetase | Uracil + ribose-5-phosphate <-> Pseudouridine 5'-phosphate + H2O | cytosol | 3.2.-.-, 4.2.1.70 | nmk:CHR53_03250 | -
ATP:pseudouridine 5'-phosphotransferase | Pseudouridine + ATP <-> ADP + H+ + Pseudouridine 5'-phosphate | cytosol | 2.7.1.83 | gst:HW35_07775 | -
5,6-Dihydrouracil:NAD+ oxidoreductase | Hydrouracil + NAD <-> NADH + H+ + Uracil | cytosol | 1.3.1.1 | bacq:DOE78_13235 or bcoh:BC6307_06980 | -
Uridine:Phosphate Alpha-D-Ribosyltransferase | Phosphate + Uridine <-> Uracil + Ribose 1-phosphate | cytosol | 2.4.2.2, 2.4.2.3 | bon:A361_19835 | -
Cytidine:orthophosphate alpha-D-ribosyltransferase | Cytosine + Ribose 1-phosphate -> Phosphate + Cytidine | cytosol | 2.4.2.2 | bon:A361_19835 | -
UTP:cytidine 5'-phosphotransferase | UTP + Cytidine <-> UDP + CMP + H+ | cytosol | 2.7.1.48 | bmet:BMMGA3_12210 or bko:CKF48_09165 | -
dGTP:cytidine 5'-phosphotransferase | dGTP + Cytidine <-> CMP + H+ + dGDP | cytosol | 2.7.1.48 | bmet:BMMGA3_12210 or bko:CKF48_09165 | -
ATP:cytidine 5'-phosphotransferase | ATP + Cytidine <-> ADP + CMP + H+ | cytosol | 2.7.1.-, 2.7.1.213, 2.7.1.48 | bmet:BMMGA3_12210 or bko:CKF48_09165 | -
GTP:cytidine 5'-phosphotransferase | GTP + Cytidine <-> GDP + CMP + H+ | cytosol | 2.7.1.-, 2.7.1.48 | bmet:BMMGA3_12210 or bko:CKF48_09165 | -
Thymidine:Phosphate Deoxy-Alpha-D-Ribosyltransferase | Phosphate + Thymidine <-> deoxyribose-1-phosphate + Thymine | cytosol | 2.4.2.2, 2.4.2.4 | bon:A361_19835 | -
5,6-Dihydrothymine:NAD+ oxidoreductase | Dihydrothymine + NAD <-> Thymine + NADH + H+ | cytosol | 1.3.1.1 | bacq:DOE78_13235 or bcoh:BC6307_06980 | -
ATP:deoxyuridine 5'-phosphotransferase | ATP + Deoxyuridine <-> ADP + H+ + dUMP | cytosol | 2.7.1.21 | bif:N288_23855 | -
Dcmp Aminohydrolase | H2O + H+ + dCMP <-> NH3 + dUMP | cytosol | 3.5.4.12 | bacq:DOE78_17545 | -
5,10-Methylenetetrahydrofolate:dUMP C-methyltransferase | 5-10-Methylenetetrahydrofolate + dUMP -> dTMP + Dihydrofolate | cytosol | 2.1.1.45 | bacq:DOE78_15550 | -
5'-nucleotidase (dTMP) | dTMP + H2O -> Thymidine + Phosphate | cytosol | 3.1.3.35, 3.1.3.5 | pta:HPL003_15230 or gym:GYMC10_1301 or pms:KNP414_07378 or bthv:CQJ30_17140 or sva:SVA_2528 or bpus:UP12_04735 or tco:Theco_3574 or bana:BARAN1_0251 | -
ATP:thymidine 5'-phosphotransferase | Thymidine + ATP <-> dTMP + ADP + H+ | cytosol | 2.7.1.21 | bif:N288_23855 | -
2',3'-Cyclic UMP 3'-nucleotidohydrolase | 2',3'-Cyclic UMP + H2O <-> 3'-UMP + H+ | cytosol | 3.1.4.16 | gym:GYMC10_1301 or bthv:CQJ30_17140 or psyo:PB01_20520 | -
3'-nucleotidase (3'-UMP) | H2O + 3'-UMP -> Phosphate + Uridine | cytosol | 3.1.3.6 | gym:GYMC10_1301 or bthv:CQJ30_17140 or psyo:PB01_20520 | -
2',3'-Cyclic CMP 3'-nucleotidohydrolase | 2',3'-Cyclic CMP + H2O <-> 3'-CMP + H+ | cytosol | 3.1.4.16 | gym:GYMC10_1301 or bthv:CQJ30_17140 or psyo:PB01_20520 | -
3'-nucleotidase (3'-cMP) | H2O + 3'-CMP -> Phosphate + Cytidine | cytosol | 3.1.3.6 | gym:GYMC10_1301 or bthv:CQJ30_17140 or psyo:PB01_20520 | -
ODCase | Orotidylic acid + H+ -> CO2 + UMP | cytosol | 4.1.1.23 | bmet:BMMGA3_05820 or pfu:PF1114 | -
CARBPSYN-RXN | H2O + 2 ATP + L-Glutamine + H2CO3 -> 2 ADP + Phosphate + L-Glutamate + 2 H+ + Carbamoylphosphate | cytosol | 6.3.5.5 | baci:B1NLA3E_04710 or bacq:DOE78_06490 or bmet:BMMGA3_05805 or bon:A361_09345 or haxi:HAALTHF_04080n | -
ASPCARBTRANS-RXN | L-Aspartate + Carbamoylphosphate -> N-Carbamoyl-L-aspartate + Phosphate + H+ | cytosol | 2.1.3.2 | bmet:BMMGA3_05790 | -
Dihydroorotase | H+ + N-Carbamoyl-L-aspartate <-> H2O + S-Dihydroorotate | cytosol | 3.5.2.3 | bmet:BMMGA3_05795 | -
(S)-dihydroorotate:quinone oxidoreductase | S-Dihydroorotate + Chinone <-> Orotate + Quinol | cytosol | 1.3.5.2 | prt:AUC31_01685 | -
(S)-Dihydroorotate:Nad+ Oxidoreductase | NAD + S-Dihydroorotate <-> NADH + H+ + Orotate | cytosol | 1.3.1.14, 1.3.3.2 | pbj:VN24_00155 or tsu:Tresu_2513 or bss:BSUW23_08000 or bon:A361_09360 or metz:METMT2_1214 | -
OPRT | PPi + H+ + Orotidylic acid <-> PRPP + Orotate | cytosol | 2.4.2.10 | baci:B1NLA3E_06270 | -
ATP:UDP phosphotransferase | ATP + UDP <-> ADP + UTP | cytosol | 2.7.4.6 | nmk:CHR53_18845 | -
CTP synthase | H2O + ATP + L-Glutamine + UTP -> ADP + Phosphate + L-Glutamate + CTP + 2 H+ | cytosol | 6.3.4.2 | bacq:DOE78_23840 | -
ATP:CDP phosphotransferase | ATP + CDP <-> ADP + CTP | cytosol | 2.7.4.6 | nmk:CHR53_18845 | -
Utp:Ammonia Ligase (Adp-Forming) | ATP + NH3 + UTP -> ADP + Phosphate + CTP + 2 H+ | cytosol | 6.3.4.2 | bacq:DOE78_23840 | -
Atp:2'-Deoxy-5-Hydroxymethylcytidine-5'-Diphosphate Phosphotransferase | 2'-Deoxy-5-hydroxymethylcytidine-5'-diphosphate + ATP <-> 2'-Deoxy-5-hydroxymethylcytidine-5'-triphosphate + ADP | cytosol | 2.7.4.6 | nmk:CHR53_18845 | -
Cytidylate Kinase | ATP + CMP + H+ <-> ADP + CDP | cytosol | 2.7.4.14, 2.7.4.25 | gth:Geoth_1438 | -
3-Hydroxypropionate:Nadp+ Oxidoreductase | NADP + Hydracrylic acid <-> NADPH + H+ + 3-Oxopropanoate | cytosol | 1.1.1.-, 1.1.1.298 | bbac:EP01_16495 | -
Dihydropyrimidinase | H2O + Hydrouracil <-> H+ + 3-Ureidopropanoate | cytosol | 3.5.2.2 | baci:B1NLA3E_11165 | -
Beta-ureidopropionase | 3-Ureidopropanoate + H2O + 2 H+ -> NH3 + beta-Alanine + CO2 | cytosol | 3.5.1.6 | gmc:GY4MC1_1895 or pbut:DTO10_25935 or psyo:PB01_16685 | -
5,6-Dihydrothymine amidohydrolase | H2O + Dihydrothymine <-> 3-Ureidoisobutyrate + H+ | cytosol | 3.5.2.2 | baci:B1NLA3E_11165 | -
3-Ureidoisobutyrate amidohydrolase | 3-Ureidoisobutyrate + H2O + 2 H+ -> L-3-Amino-isobutyrate + CO2 + NH3 | cytosol | 3.5.1.6 | gmc:GY4MC1_1895 or pbut:DTO10_25935 or psyo:PB01_16685 | -
5'-Nucleotidase (Dcmp) | dCMP + H2O -> Deoxycytidine + Phosphate | cytosol | 3.1.3.-, 3.1.3.5 | pta:HPL003_15230 or gym:GYMC10_1301 or pms:KNP414_07378 or bthv:CQJ30_17140 or sva:SVA_2528 or bpus:UP12_04735 or tco:Theco_3574 or bana:BARAN1_0251 | -
ATP:deoxycitidine 5'-phosphotransferase | ATP + Deoxycytidine <-> ADP + H+ + dCMP | cytosol | 2.7.1.145, 2.7.1.74 | bsj:UP17_00090 | -

Subsystem: Pyrimidine metabolism